output (mishakula-group/BioEMMA_article): 2-arachidonoylglycerol biosynthesis
Organism: an organism or community that the file does not name
19 reactions and 1 gene.

1. 3-sn-phosphatidate phosphohydrolase, EC 3.1.3.4
   H2O + Sphinganine 1-phosphate => Phosphate + Sphinganine  (cytosol)
   Genes: GJPNBCKF_02911
   KEGG R06520; MetaNetX MNXR104280

2. 3-sn-phosphatidate phosphohydrolase, EC 3.1.3.4
   H2O + Sphingosine 1-phosphate => Phosphate + H+ + Sphingoid  (cytosol)
   Genes: GJPNBCKF_02911
   KEGG R06521; MetaNetX MNXR110318

3. 3-sn-phosphatidate phosphohydrolase, EC 3.1.3.4
   H2O + Ceramide phosphate => Phosphate + H+ + Ceramide  (cytosol)
   Genes: GJPNBCKF_02911
   KEGG R06522; MetaNetX MNXR110319

4. 1,2-Diacyl-sn-glycerol 3-phosphate phosphohydrolase, EC 3.1.3.4
   H2O + 1,2-diacyl-sn-glycerol 3-phosphate => Phosphate + H+ + 1,2-Diacyl-sn-glycerol  (cytosol)
   Genes: GJPNBCKF_02911
   KEGG R02239; MetaNetX MNXR107398

5. 1-Alkyl-2-acyl-sn-glycero-3-phosphate phosphohydrolase, EC 3.1.3.4
   H2O + 2-Acyl-1-alkyl-sn-glycero-3-phosphate => Phosphate + H+ + 1-Alkyl-2-acylglycerol  (cytosol)
   Genes: GJPNBCKF_02911
   KEGG R04162; MetaNetX MNXR108700

6. Phosphatidate phosphatase (n-C12:0), EC 3.1.3.4
   H2O + 1,2-didodecanoyl-sn-glycerol 3-phosphate => Phosphate + H+ + 1,2-Diacyl-sn-glycerol didodecanoyl  (cytosol)
   Genes: GJPNBCKF_02911

7. Phosphatidate phosphatase (n-C14:0), EC 3.1.3.4
   H2O + 1,2-ditetradecanoyl-sn-glycerol 3-phosphate => Phosphate + H+ + 1,2-Diacyl-sn-glycerol ditetradecanoyl  (cytosol)
   Genes: GJPNBCKF_02911

8. Phosphatidate phosphatase (n-C14:1), EC 3.1.3.4
   H2O + 1,2-ditetradec-7-enoyl-sn-glycerol 3-phosphate => Phosphate + H+ + 1,2-Diacyl-sn-glycerol ditetradec-7-enoyl  (cytosol)
   Genes: GJPNBCKF_02911

9. Phosphatidate phosphatase (n-C16:0), EC 3.1.3.4
   H2O + 1,2-dihexadecanoyl-sn-glycerol 3-phosphate => Phosphate + H+ + 1,2-Diacyl-sn-glycerol dihexadecanoyl  (cytosol)
   Genes: GJPNBCKF_02911

10. Phosphatidate phosphatase (n-C16:1), EC 3.1.3.4
   H2O + 1,2-dihexadec-9-enoyl-sn-glycerol 3-phosphate => Phosphate + H+ + 1,2-Diacyl-sn-glycerol dihexadec-9-enoyl  (cytosol)
   Genes: GJPNBCKF_02911

11. Phosphatidate phosphatase (n-C18:0), EC 3.1.3.4
   H2O + 1,2-dioctadecanoyl-sn-glycerol 3-phosphate => Phosphate + H+ + 1,2-Diacyl-sn-glycerol dioctadecanoyl  (cytosol)
   Genes: GJPNBCKF_02911

12. Phosphatidate phosphatase (n-C18:1), EC 3.1.3.4
   H2O + 1,2-dioctadec-11-enoyl-sn-glycerol 3-phosphate => Phosphate + H+ + 1,2-Diacyl-sn-glycerol dioctadec-11-enoyl  (cytosol)
   Genes: GJPNBCKF_02911

13. isoheptadecanoyl-phosphatidic acid phosphatase, EC 3.1.3.4
   H2O + 1,2-diisoheptadecanoyl-sn-glycerol 3-phosphate => Phosphate + H+ + 1,2-Diisoheptadecanoyl-sn-glycerol  (cytosol)
   Genes: GJPNBCKF_02911

14. anteisoheptadecanoyl-phosphatidic acid phosphatase, EC 3.1.3.4
   H2O + 1,2-dianteisoheptadecanoyl-sn-glycerol 3-phosphate => Phosphate + H+ + 1,2-Dianteisoheptadecanoyl-sn-glycerol  (cytosol)
   Genes: GJPNBCKF_02911

15. isotetradecanoyl-phosphatidic acid phosphatase, EC 3.1.3.4
   H2O + 1,2-diisotetradecanoyl-sn-glycerol 3-phosphate => Phosphate + H+ + 1,2-Diisotetradecanoyl-sn-glycerol  (cytosol)
   Genes: GJPNBCKF_02911

16. isopentadecanoyl-phosphatidic acid phosphatase, EC 3.1.3.4
   H2O + 1,2-diisopentadecanoyl-sn-glycerol 3-phosphate => Phosphate + H+ + 1,2-Diisopentadecanoyl-sn-glycerol  (cytosol)
   Genes: GJPNBCKF_02911

17. anteisopentadecanoyl-phosphatidic acid phosphatase, EC 3.1.3.4
   H2O + 1,2-dianteisopentadecanoyl-sn-glycerol 3-phosphate => Phosphate + H+ + 1,2-Dianteisopentadecanoyl-sn-glycerol  (cytosol)
   Genes: GJPNBCKF_02911

18. isohexadecanoyl-phosphatidic acid phosphatase, EC 3.1.3.4
   H2O + 1,2-diisohexadecanoyl-sn-glycerol 3-phosphate => Phosphate + H+ + 1,2-Diisohexadecanoyl-sn-glycerol  (cytosol)
   Genes: GJPNBCKF_02911

19. phosphatidate phosphatase, EC 3.1.3.4
   H2O + (2R)-2,3-bis(hexadecanoyloxy)propyl phosphate => Phosphate + (2S)-3-hydroxypropane-1,2-diyl dihexadecanoate  (cytosol)
   Genes: GJPNBCKF_02911